One subsystem of 138677.3 (emmamglass/PATHGENN), a genome-scale metabolic model of Chlamydia pneumoniae J138: 6 reactions and 6 genes.
The model file names no subsystems; reactions are grouped by the subsystem or pathway that their identifiers have in BiGG, VMH, KEGG or MetaCyc, so a group may be only a fragment of its pathway.
The model names genes by KEGG entries, such as cpn:CPn0866. These are probably homologs, not this organism's own genes.

1. Biotin:CoA ligase (AMP-forming), EC 6.2.1.11, 6.3.4.10, 6.3.4.11
   BIOT + ATP → Biotinyl-5-AMP + PPi  (cytosol)
   Genes: cpn:CPn0866

2. Biotinyl-5'-AMP:apo-[carboxylase] ligase (AMP-forming), EC 6.3.4.10, 6.3.4.11, 6.3.4.15
   Apo-[carboxylase] + Biotinyl-5-AMP ⇌ AMP + 2 H+ + Holo-[carboxylase]  (cytosol)
   Genes: cpn:CPn0866

3. S-Adenosyl-L-Methionine:Malonyl-Coa O-Methyltransferase, EC 2.1.1.197
   S-Adenosyl-L-methionine + Malonyl-CoA ⇌ Malonyl-CoA methyl ester + S-Adenosyl-homocysteine  (cytosol)
   Genes: mbd:MEBOL_006868

4. 6-Carboxyhexanoyl-Coa:L-Alanine C-Carboxyhexanoyltransferase (Decarboxylating), EC 2.3.1.47
   Pimeloyl-CoA + L-Alanine + H+ ⇌ 8-Amino-7-oxononanoate + CoA + CO2  (cytosol)
   Genes: cpn:CPn0923 or cpn:CPn1043

5. 7,8-diaminonanoate transaminase, EC 2.6.1.62
   8-Amino-7-oxononanoate + S-Adenosyl-L-methionine ⇌ 7-8-Diaminononanoate + S-Adenosyl-4-methylthio-2-oxobutanoate  (cytosol)
   Genes: cpn:CPn1041

6. 7,8-Diaminononanoate:carbon-dioxide cyclo-ligase, EC 6.3.3.3
   ATP + CO2 + 7-8-Diaminononanoate → Dethiobiotin + ADP + Phosphate + 3 H+  (cytosol)
   Genes: cpn:CPn1042

Genes: cpn:CPn1041, cpn:CPn1042, cpn:CPn0866, mbd:MEBOL_006868, cpn:CPn0923, cpn:CPn1043

Subsystem: Biotin metabolism